wProt1_new (hongzhonglu/digital_cell_course): Reactions with no subsystem (part 6 of 13)
Organism: Saccharomyces cerevisiae S288C
2897 reactions and 969 genes.

990. glutathione peridoxase (reversible) (No2) (r_0483_REVNo2)
   2.90259e-07 prot_P38143 + pmet_r_0483_REV -> 2 glutathione + hydrogen peroxide  (cytosol)
   Genes: GPX2 [YBR244W]

991. glutathione peridoxase (reversible) (No3) (r_0483_REVNo3)
   2.90259e-07 prot_P25373 + pmet_r_0483_REV -> 2 glutathione + hydrogen peroxide  (cytosol)
   Genes: GRX1 [YCL035C]

992. glutathione peridoxase (reversible) (No4) (r_0483_REVNo4)
   2.90259e-07 prot_P17695 + pmet_r_0483_REV -> 2 glutathione + hydrogen peroxide  (cytosol)
   Genes: GRX2 [YDR513W]

993. glutathione peridoxase (reversible) (No5) (r_0483_REVNo5)
   2.90259e-07 prot_P40581 + pmet_r_0483_REV -> 2 glutathione + hydrogen peroxide  (cytosol)
   Genes: HYR1 [YIR037W]

994. glutathione peridoxase (reversible) (No6) (r_0483_REVNo6)
   2.90259e-07 prot_P36014 + pmet_r_0483_REV -> 2 glutathione + hydrogen peroxide  (cytosol)
   Genes: GPX1 [YKL026C]

995. glutathione:dehydroascorbate oxidoreductase (reversible) (No1) (r_4208_REVNo1)
   glutathione disulfide + ascorbate + 2.78251e-09 prot_P36156 -> 2 glutathione + dehydroascorbate  (cytosol)
   Genes: ECM4 [YKR076W]

996. Glutathione S-transferase 1 (EC 2.5.1.18) (GST-I) (reversible) (No2) (r_4200_REVNo2)
   2.78251e-09 prot_P36156 + pmet_r_4200_REV -> glutathione + RX  (cytosol)
   Genes: ECM4 [YKR076W]

997. Glutathione S-transferase 1 (EC 2.5.1.18) (GST-I) (No2) (r_4200No2)
   pmet_r_4200 + 2.78251e-09 prot_P36156 -> HX + R-S-glutathione  (cytosol)
   Genes: ECM4 [YKR076W]

998. glutathione oxidoreductase (No2) (r_0481No2)
   pmet_r_0481 + 3.08642e-07 prot_P41921 + 3.08642e-07 prot_Q03835 -> 2 glutathione + NADP(+)  (cytosol)
   Genes: GRX3 [YDR098C] and GLR1 [YPL091W]

999. glutathione oxidoreductase (No3) (r_0481No3)
   pmet_r_0481 + 3.08642e-07 prot_P41921 + 3.08642e-07 prot_P17695 -> 2 glutathione + NADP(+)  (cytosol)
   Genes: GRX2 [YDR513W] and GLR1 [YPL091W]

1000. glutathione oxidoreductase (No4) (r_0481No4)
   pmet_r_0481 + 3.08642e-07 prot_P41921 + 3.08642e-07 prot_P32642 -> 2 glutathione + NADP(+)  (cytosol)
   Genes: GRX4 [YER174C] and GLR1 [YPL091W]

1001. glutathione peridoxase (No2) (r_0483No2)
   pmet_r_0483 + 2.90259e-07 prot_P38143 -> glutathione disulfide + 2 H2O  (cytosol)
   Genes: GPX2 [YBR244W]

1002. glutathione peridoxase (No3) (r_0483No3)
   2.90259e-07 prot_P25373 + pmet_r_0483 -> glutathione disulfide + 2 H2O  (cytosol)
   Genes: GRX1 [YCL035C]

1003. glutathione peridoxase (No4) (r_0483No4)
   2.90259e-07 prot_P17695 + pmet_r_0483 -> glutathione disulfide + 2 H2O  (cytosol)
   Genes: GRX2 [YDR513W]

1004. glutathione peridoxase (No5) (r_0483No5)
   pmet_r_0483 + 2.90259e-07 prot_P40581 -> glutathione disulfide + 2 H2O  (cytosol)
   Genes: HYR1 [YIR037W]

1005. glutathione peridoxase (No6) (r_0483No6)
   pmet_r_0483 + 2.90259e-07 prot_P36014 -> glutathione disulfide + 2 H2O  (cytosol)
   Genes: GPX1 [YKL026C]

1006. L-allo-threonine dehydrogenase (reversible) (No1) (r_0676_REVNo1)
   H+ + L-2-amino-3-oxobutanoate + NADPH + 5.26094e-06 prot_Q05016 -> L-allothreonine + NADP(+)  (cytosol)
   Genes: ORA1 [YMR226C]

1007. L-allo-threonine aldolase (No1) (r_0675No1)
   L-allothreonine + 6.45995e-06 prot_P37303 -> acetaldehyde + L-glycine  (cytosol)
   Genes: GLY1 [YEL046C]

1008. IMP dehydrogenase (No2) (r_0565No2)
   pmet_r_0565 + 0.000112918 prot_P50095 -> H+ + NADH + xanthosine-5-phosphate  (cytosol)
   Genes: IMD3 [YLR432W]

1009. IMP dehydrogenase (No3) (r_0565No3)
   pmet_r_0565 + 0.000112918 prot_P50094 -> H+ + NADH + xanthosine-5-phosphate  (cytosol)
   Genes: IMD4 [YML056C]

1010. inosine monophosphate cyclohydrolase (reversible) (arm) (arm_r_0570_REV)
   H2O + IMP -> pmet_r_0570_REV  (cytosol)
   Genes: ADE16 [YLR028C] or ADE17 [YMR120C]

1011. inosine monophosphate cyclohydrolase (reversible) (No1) (r_0570_REVNo1)
   3.22997e-05 prot_P54113 + pmet_r_0570_REV -> phosphoribosyl-formamido-carboxamide  (cytosol)
   Genes: ADE16 [YLR028C]

1012. inosine monophosphate cyclohydrolase (reversible) (No2) (r_0570_REVNo2)
   3.22997e-05 prot_P38009 + pmet_r_0570_REV -> phosphoribosyl-formamido-carboxamide  (cytosol)
   Genes: ADE17 [YMR120C]

1013. inosine monophosphate cyclohydrolase (No2) (r_0570No2)
   pmet_r_0570 + 3.22997e-05 prot_P38009 -> H2O + IMP  (cytosol)
   Genes: ADE17 [YMR120C]

1014. phosphoribosylaminoimidazolecarboxamide formyltransferase (No2) (r_0912No2)
   3.22997e-05 prot_P38009 + pmet_r_0912 -> phosphoribosyl-formamido-carboxamide + THF  (cytosol)
   Genes: ADE17 [YMR120C]

1015. tryptophanyl-tRNA synthetase (No1) (r_1057No1)
   ATP + L-tryptophan + tRNA(Trp) + 0.000198413 prot_Q12109 -> AMP + diphosphate + Trp-tRNA(Trp)  (cytosol)
   Genes: WRS1 [YOL097C]

1016. D-aminoacyl-tRNA deacylase (DTD) (EC 3.1.1.96) (D-tyrosyl-tRNA(Tyr) deacylase) (Gly-tRNA(Ala) deacylase) (EC 3.1.1.-) (reversible) (No1) (r_4219_REVNo1)
   H+ + tRNA(Tyr) + D-tyrosine + 9.25926e-07 prot_Q07648 -> H2O + D-tyrosyl-tRNA(Tyr)  (cytosol)
   Genes: DTD1 [YDL219W]

1017. D-aminoacyl-tRNA deacylase (DTD) (EC 3.1.1.96) (D-tyrosyl-tRNA(Tyr) deacylase) (Gly-tRNA(Ala) deacylase) (EC 3.1.1.-) (No1) (r_4219No1)
   H2O + D-tyrosyl-tRNA(Tyr) + 9.25926e-07 prot_Q07648 -> H+ + tRNA(Tyr) + D-tyrosine  (cytosol)
   Genes: DTD1 [YDL219W]

1018. L-lactaldehyde:NADP+ 1-oxidoreductase (No2) (r_0688No2)
   pmet_r_0688 + 7.56888e-05 prot_Q12068 -> (S)-lactaldehyde + NADP(+)  (cytosol)
   Genes: GRE2 [YOL151W]

1019. dihydroxyacetone kinase (No2) (r_0354No2)
   pmet_r_0354 + 1.15644e-05 prot_P54838 -> ADP + dihydroxyacetone phosphate + H+  (cytosol)
   Genes: DAK1 [YML070W]

1020. aldehyde dehydrogenase (2-methylbutanol, NADP) (No2) (r_0168No2)
   2.36407e-06 prot_Q12458 + pmet_r_0168 -> 2-methylbutanol + NADP(+)  (cytosol)
   Genes: YPR1 [YDR368W]

1021. aldehyde dehydrogenase (2-methylbutanol, NADP) (No3) (r_0168No3)
   pmet_r_0168 + 3.08642e-07 prot_Q04894 -> 2-methylbutanol + NADP(+)  (cytosol)
   Genes: ADH6 [YMR318C]

1022. 3-methyl-2-oxopentanoate decarboxylase (No2) (r_0064No2)
   4.48029e-06 prot_P26263 + pmet_r_0064 -> 2-methylbutanal + CO2  (cytosol)
   Genes: PDC6 [YGR087C]

1023. 3-methyl-2-oxopentanoate decarboxylase (No3) (r_0064No3)
   4.48029e-06 prot_P06169 + pmet_r_0064 -> 2-methylbutanal + CO2  (cytosol)
   Genes: PDC1 [YLR044C]

1024. 3-methyl-2-oxopentanoate decarboxylase (No4) (r_0064No4)
   4.48029e-06 prot_P16467 + pmet_r_0064 -> 2-methylbutanal + CO2  (cytosol)
   Genes: PDC5 [YLR134W]

1025. phosphoserine phosphatase (L-serine) (No1) (r_0917No1)
   3-phospho-serine + H2O + 3.45495e-07 prot_P42941 -> L-serine + phosphate  (cytosol)
   Genes: SER2 [YGR208W]

1026. phosphoglycerate dehydrogenase (No2) (r_0891No2)
   pmet_r_0891 + 8.93176e-07 prot_P40510 -> 3-phospho-hydroxypyruvate + H+ + NADH  (cytosol)
   Genes: SER33 [YIL074C]

1027. glyceraldehyde-3-phosphate dehydrogenase (No2) (r_0486No2)
   pmet_r_0486 + 9.57854e-06 prot_P00360 -> 1,3-bisphospho-D-glycerate + H+ + NADH  (cytosol)
   Genes: TDH1 [YJL052W]

1028. glyceraldehyde-3-phosphate dehydrogenase (No3) (r_0486No3)
   pmet_r_0486 + 1.66334e-05 prot_P00358 -> 1,3-bisphospho-D-glycerate + H+ + NADH  (cytosol)
   Genes: TDH2 [YJR009C]

1029. L-tryptophan:oxygen 2,3-oxidoreductase (decyclizing) (No1) (r_0694No1)
   L-tryptophan + oxygen + 2.31481e-05 prot_P47125 -> N-formyl-L-kynurenine  (cytosol)
   Genes: BNA2 [YJR078W]

1030. N-formyl-L-kynurenine amidohydrolase (No1) (r_0762No1)
   H2O + N-formyl-L-kynurenine + 1.72533e-06 prot_Q04066 -> formate + H+ + L-kynurenine  (cytosol)
   Genes: BNA7 [YDR428C]

1031. orotate phosphoribosyltransferase (No2) (r_0820No2)
   pmet_r_0820 + 0.000213675 prot_P30402 -> orotate + PRPP  (cytosol)
   Genes: URA10 [YMR271C]

1032. orotidine-5'-phosphate decarboxylase (No1) (r_0821No1)
   H+ + orotidine 5'-(dihydrogen phosphate) + 4.87329e-07 prot_P03962 -> CO2 + UMP  (cytosol)
   Genes: URA3 [YEL021W]

1033. orotate phosphoribosyltransferase (reversible) (No2) (r_0820_REVNo2)
   2.57202e-05 prot_P30402 + pmet_r_0820_REV -> diphosphate + orotidine 5'-(dihydrogen phosphate)  (cytosol)
   Genes: URA10 [YMR271C]

1034. phosphogluconate dehydrogenase (No2) (r_0889No2)
   pmet_r_0889 + 7.63126e-06 prot_P38720 -> CO2 + D-ribulose 5-phosphate + NADPH  (cytosol)
   Genes: GND1 [YHR183W]

1035. 6-phosphogluconolactonase (No2) (r_0091No2)
   pmet_r_0091 + 4.5123e-06 prot_P38858 -> 6-phospho-D-gluconate + H+  (cytosol)
   Genes: SOL3 [YHR163W]

1036. xylitol dehydrogenase (D-xyulose-forming) (No1) (r_1092No1)
   NAD + xylitol + 1.63399e-06 prot_Q07993 -> D-xylulose + H+ + NADH  (cytosol)
   Genes: XYL2 [YLR070C]

1037. xylulokinase (No1) (r_1094No1)
   ATP + D-xylulose + 0.000434028 prot_P42826 -> ADP + D-xylulose 5-phosphate + H+  (cytosol)
   Genes: XKS1 [YGR194C]

1038. 5-methylthioribose-1-phosphate isomerase (No1) (r_0087No1)
   S-methyl-5-thio-alpha-D-ribose 1-phosphate + 1.66334e-08 prot_Q06489 -> S-methyl-5-thio-D-ribulose 1-phosphate  (cytosol)
   Genes: MRI1 [YPR118W]

1039. 5-methylthio-5-deoxy-D-ribulose 1-phosphate dehydratase (No1) (r_0086No1)
   S-methyl-5-thio-D-ribulose 1-phosphate + 1.6835e-05 prot_P47095 -> 5-(methylsulfanyl)-2,3-dioxopentyl phosphate + H2O  (cytosol)
   Genes: MDE1 [YJR024C]

1040. 2,3-diketo-5-methylthio-1-phosphopentane degradation reaction (No1) (r_0013No1)
   5-(methylsulfanyl)-2,3-dioxopentyl phosphate + 3 H2O + 2.35405e-05 prot_P32626 + 2.35405e-05 prot_Q03677 -> 4-methylthio-2-oxobutanoate + formate + 6 H+ + phosphate  (cytosol)
   Genes: UTR4 [YEL038W] and ADI1 [YMR009W]

1041. 5-methylthioribose-1-phosphate isomerase (reversible) (No1) (r_0087_REVNo1)
   S-methyl-5-thio-D-ribulose 1-phosphate + 1.66334e-08 prot_Q06489 -> S-methyl-5-thio-alpha-D-ribose 1-phosphate  (cytosol)
   Genes: MRI1 [YPR118W]

1042. spermine synthase (No1) (r_1002No1)
   S-adenosylmethioninamine + spermidine + 8.68056e-06 prot_Q12455 -> 5'-S-methyl-5'-thioadenosine + H+ + spermine  (cytosol)
   Genes: SPE4 [YLR146C]

1043. poylamine oxidase (No1) (r_0937No1)
   H2O + oxygen + spermine + 7.12251e-06 prot_P50264 -> 3-aminopropanal + hydrogen peroxide + spermidine  (cytosol)
   Genes: FMS1 [YMR020W]

1044. 3-isopropylmalate dehydratase (No1) (r_0060No1)
   (2R,3S)-3-isopropylmalate + 2.99652e-05 prot_P07264 -> 2-isopropylmaleic acid + H2O  (cytosol)
   Genes: LEU1 [YGL009C]

1045. 3-isopropylmalate dehydrogenase (No1) (r_0061No1)
   (2R,3S)-3-isopropylmalate + NAD + 3.06937e-05 prot_P04173 -> (2S)-2-isopropyl-3-oxosuccinate + H+ + NADH  (cytosol)
   Genes: LEU2 [YCL018W]

1046. 2-oxo-4-methyl-3-carboxypentanoate decarboxylation (No1) (r_0029No1)
   (2S)-2-isopropyl-3-oxosuccinate + H+ + 2.24739e-07 prot_P47176 -> 4-methyl-2-oxopentanoate + CO2  (cytosol)
   Genes: BAT2 [YJR148W]

1047. 2-isopropylmalate synthase (No2) (r_0024No2)
   pmet_r_0024 + 2.01434e-05 prot_Q12166 -> 2-isopropylmalate + CoA + H+  (cytosol)
   Genes: LEU9 [YOR108W]

1048. 2-keto-4-methylthiobutyrate transamination (No2) (r_0026No2)
   pmet_r_0026 + 2.58398e-07 prot_P47176 -> 2-oxoglutarate + L-methionine  (cytosol)
   Genes: BAT2 [YJR148W]

1049. 2-keto-4-methylthiobutyrate transamination (No3) (r_0026No3)
   2.31481e-07 prot_P53090 + pmet_r_0026 -> 2-oxoglutarate + L-methionine  (cytosol)
   Genes: ARO8 [YGL202W]

1050. 2-keto-4-methylthiobutyrate transamination (No4) (r_0026No4)
   pmet_r_0026 + 1.80375e-07 prot_P38840 -> 2-oxoglutarate + L-methionine  (cytosol)
   Genes: ARO9 [YHR137W]

1051. glutamate dehydrogenase (NADP) (No2) (r_0471No2)
   pmet_r_0471 + 5.20866e-06 prot_P07262 -> H2O + L-glutamate + NADP(+)  (cytosol)
   Genes: GDH1 [YOR375C]

1052. L-aminoadipate-semialdehyde dehydrogenase (NADPH) (No1) (r_0678No1)
   ATP + H+ + L-2-aminoadipate + NADPH + 6.66134e-06 prot_P07702 + 6.66134e-06 prot_P50113 -> AMP + diphosphate + L-allysine + NADP(+)  (cytosol)
   Genes: LYS2 [YBR115C] and LYS5 [YGL154C]

1053. 2-aminoadipate transaminase (No2) (r_0018No2)
   pmet_r_0018 + 2.31481e-07 prot_P53090 -> 2-oxoglutarate + L-2-aminoadipate  (cytosol)
   Genes: ARO8 [YGL202W]

1054. 2-aminoadipate transaminase (No3) (r_0018No3)
   pmet_r_0018 + 1.80375e-07 prot_P47039 -> 2-oxoglutarate + L-2-aminoadipate  (cytosol)
   Genes: BNA3 [YJL060W]

1055. pantothenate synthase (No1) (r_0843No1)
   (R)-pantoate + ATP + beta-alanine + 0.00173611 prot_P40459 -> (R)-pantothenate + AMP + diphosphate + H+  (cytosol)
   Genes: PAN6 [YIL145C]

1056. pantothenate kinase (No1) (r_0842No1)
   (R)-pantothenate + ATP + 0.000131027 prot_Q04430 -> (R)-4'-phosphopantothenic acid + ADP + H+  (cytosol)
   Genes: CAB1 [YDR531W]

1057. methionine adenosyltransferase (No2) (r_0726No2)
   pmet_r_0726 + 0.000476463 prot_P10659 -> diphosphate + phosphate + S-adenosyl-L-methionine  (cytosol)
   Genes: SAM1 [YLR180W]

1058. cystathionine b-lyase (No2) (r_0308No2)
   pmet_r_0308 + 0.00030525 prot_P53101 -> ammonium + L-homocysteine + pyruvate  (cytosol)
   Genes: STR3 [YGL184C]

1059. O-succinylhomoserine lyase (L-cysteine) (No2) (r_0815No2)
   pmet_r_0815 + 2.29568e-06 prot_Q04533 -> H+ + L-cystathionine + succinate  (cytosol)
   Genes: YML082W

1060. O-succinylhomoserine lyase (L-cysteine) (No3) (r_0815No3)
   0.00185185 prot_P31373 + pmet_r_0815 -> H+ + L-cystathionine + succinate  (cytosol)
   Genes: CYS3 [YAL012W]

1061. O-Succinyl-L-homoserine succinate-lyase (deaminating; 2-oxobutanoate-forming) (reversible) (No2) (r_4274_REVNo2)
   2.29568e-06 prot_Q04533 + pmet_r_4274_REV -> H2O + O-succinyl-L-homoserine  (cytosol)
   Genes: YML082W

1062. 3-Oxopropanoate:NAD+ oxidoreductase (decarboxylating, CoA-acetylating) (r_4573)
   CoA + NAD + 3-oxopropanoate -> acetyl-CoA + CO2 + NADH  (cytosol)

1063. 3-oxopropanoate carboxy-lyase (r_4575)
   H+ + 3-oxopropanoate -> acetaldehyde + CO2  (cytosol)

1064. aldehyde dehydrogenase (3-aminopropanal, NAD) (No2) (r_0172No2)
   pmet_r_0172 + 4.11523e-06 prot_P54114 -> beta-alanine + 2 H+ + NADH  (cytosol)
   Genes: ALD3 [YMR169C]

1065. aldehyde dehydrogenase (3-aminopropanal, NAD) (No3) (r_0172No3)
   pmet_r_0172 + 8.76271e-06 prot_P47771 -> beta-alanine + 2 H+ + NADH  (cytosol)
   Genes: ALD2 [YMR170C]

1066. acetyl-CoA synthetase (No2) (r_0112No2)
   pmet_r_0112 + 4.45157e-06 prot_P52910 -> acetyl-CoA + AMP + diphosphate  (cytosol)
   Genes: ACS2 [YLR153C]

1067. phosphopentomutase (No2) (r_0907No2)
   1.29199e-06 prot_P37012 + pmet_r_0907 -> ribose-5-phosphate  (cytosol)
   Genes: PGM2 [YMR105C]

1068. phosphopentomutase (No3) (r_0907No3)
   pmet_r_0907 + 1.60565e-06 prot_Q03262 -> ribose-5-phosphate  (cytosol)
   Genes: PRM15 [YMR278W]

1069. bicarbonate formation (r_1664)
   CO2 + H2O -> bicarbonate + H+  (mitochondrion)

1070. bicarbonate formation (reversible) (r_1664_REV)
   bicarbonate + H+ -> CO2 + H2O  (mitochondrion)

1071. bicarbonate formation (r_1665)
   CO2 + H2O -> bicarbonate + H+  (nucleus)

1072. bicarbonate formation (reversible) (r_1665_REV)
   bicarbonate + H+ -> CO2 + H2O  (nucleus)

1073. bicarbonate formation (r_1668)
   CO2 + H2O -> bicarbonate + H+  (extracellular space)

1074. bicarbonate formation (reversible) (r_1668_REV)
   bicarbonate + H+ -> CO2 + H2O  (extracellular space)

1075. CMP nucleosidase (r_1690)
   CMP + H2O -> cytosine + ribose-5-phosphate  (cytosol)

1076. cytosine deaminase (No1) (r_0318No1)
   cytosine + H+ + H2O + 1.63399e-06 prot_Q12178 -> ammonium + uracil  (cytosol)
   Genes: FCY1 [YPR062W]

1077. cytidylate kinase (CMP) (r_1703)
   ATP + CMP -> ADP + CDP  (cytosol)

1078. ATP deamination (r_1722)
   ATP + H+ + H2O -> ammonium + ITP  (cytosol)

1079. nucleoside triphosphatase (No1) (r_0807No1)
   H2O + ITP + 2.63797e-06 prot_P40009 -> H+ + IDP + phosphate  (cytosol)
   Genes: YND1 [YER005W]

1080. nucleoside diphosphatase (No1) (r_0793No1)
   H2O + IDP + 3.47657e-06 prot_P40009 -> H+ + IMP + phosphate  (cytosol)
   Genes: YND1 [YER005W]

1081. nucleoside diphosphate kinase (No1) (r_0801No1)
   ATP + IDP + 1.05219e-06 prot_P36010 -> ADP + ITP  (cytosol)
   Genes: YNK1 [YKL067W]

1082. ADP deamination (r_1724)
   ADP + H+ + H2O -> ammonium + IDP  (cytosol)

1083. L-1-pyrroline-3-hydroxy-5-carboxylate spontaneous conversion to L-4-hydroxyglutamate semialdehyde (r_1871)
   1-pyrroline-3-hydroxy-5-carboxylic acid + H+ + H2O -> L-4-hydroxyglutamic semialdehyde  (mitochondrion)

1084. panthetheine-phosphate adenylyltransferase (r_1997)
   ATP + H+ + pantetheine 4'-phosphate -> 3'-dephospho-CoA + diphosphate  (mitochondrion)

1085. lysoPC acyltransferase (1-16:0, 2-16:1), mitochondrial membrane (r_2812)
   1-acylglycerophosphocholine (16:0) + palmitoleoyl-CoA(4-) -> phosphatidylcholine (1-16:0, 2-16:1) + CoA  (mitochondrial membrane)

1086. lysoPC acyltransferase (1-16:0, 2-18:1), mitochondrial membrane (r_2813)
   1-acylglycerophosphocholine (16:0) + oleoyl-CoA -> phosphatidylcholine (1-16:0, 2-18:1) + CoA  (mitochondrial membrane)

1087. lysoPC acyltransferase (1-16:1, 2-16:1), mitochondrial membrane (r_2814)
   1-acylglycerophosphocholine (16:1) + palmitoleoyl-CoA(4-) -> phosphatidylcholine (1-16:1, 2-16:1) + CoA  (mitochondrial membrane)

1088. lysoPC acyltransferase (1-16:1, 2-18:1), mitochondrial membrane (r_2815)
   1-acylglycerophosphocholine (16:1) + oleoyl-CoA -> phosphatidylcholine (1-16:1, 2-18:1) + CoA  (mitochondrial membrane)

1089. lysoPC acyltransferase (1-18:0, 2-16:1), mitochondrial membrane (r_2816)
   1-acylglycerophosphocholine (18:0) + palmitoleoyl-CoA(4-) -> phosphatidylcholine (1-18:0, 2-16:1) + CoA  (mitochondrial membrane)

1090. lysoPC acyltransferase (1-18:0, 2-18:1), mitochondrial membrane (r_2817)
   1-acylglycerophosphocholine (18:0) + oleoyl-CoA -> phosphatidylcholine (1-18:0, 2-18:1) + CoA  (mitochondrial membrane)

1091. lysoPC acyltransferase (1-18:1, 2-16:1), mitochondrial membrane (r_2818)
   1-acylglycerophosphocholine (18:1) + palmitoleoyl-CoA(4-) -> phosphatidylcholine (1-18:1, 2-16:1) + CoA  (mitochondrial membrane)

1092. lysoPC acyltransferase (1-18:1, 2-18:1), mitochondrial membrane (r_2819)
   1-acylglycerophosphocholine (18:1) + oleoyl-CoA -> phosphatidylcholine (1-18:1, 2-18:1) + CoA  (mitochondrial membrane)

1093. non-growth associated maintenance reaction (r_4046)
   ATP + H2O -> ADP + H+ + phosphate  (cytosol)

1094. Iron sulfur cluster assembly protein 2, mitochondrial (Iron sulfur cluster scaffold protein 2) (r_4325)
   S-sulfanyl-[L-cysteine desulfurase] + [disordered-form [Fe-S] cluster scaffold protein] -> S-sulfanyl-[cysteine desulfurase]-[disordered-form scaffold protein] complex  (mitochondrion)
   Genes: ISU2 [YOR226C] or ISU1 [YPL135W]

1095. Glycerol-2-phosphate phosphohydrolase (r_4342)
   H2O + glycerol 2-phosphate(2-) -> glycerol + phosphate  (cytosol)

1096. acid phosphatase / phosphotransferase (r_4344)
   H2O + O-phospho-L-threonine -> L-threonine + phosphate  (cytosol)

1097. Guanosine 3'-phosphate phosphohydrolase (r_4347)
   H2O + 3'-GMP -> guanosine + phosphate  (cytosol)

1098. 2-phosphoglycolate phosphohydrolase (r_4350)
   H2O + 2-phosphoglycolate -> phosphate + glycolate  (cytosol)

1099. alkaline phosphatase (r_4351)
   H2O + cysteamine S-phosphate -> phosphate + cysteamine  (cytosol)

1100. Cysteamine:oxygen oxidoreductase (r_4353)
   oxygen + cysteamine -> H+ + hypotaurine  (cytosol)

1101. hypotaurine:NAD+ oxidoreductase (r_4354)
   H2O + NAD + hypotaurine -> H+ + NADH + taurine  (cytosol)

1102. Uridine 3'-monophosphate phosphohydrolase (r_4359)
   H2O + 3'-UMP -> phosphate + uridine  (cytosol)

1103. dipeptidase (r_4362)
   H2O + Gly-Met -> L-methionine + L-glycine  (vacuole)

1104. Methionine aminopeptidase 2 (MAP 2) (MetAP 2) (EC 3.4.11.18) (Peptidase M) (reversible) (arm) (arm_r_4156_REV)
   L-methionine + L-alanine -> pmet_r_4156_REV  (vacuole)
   Genes: MAP2 [YBL091C] or MAP1 [YLR244C]

1105. R07420 (r_4363)
   N-phosphocreatine -> phosphate + creatinine  (cytosol)

1106. acid phosphatase / phosphotransferase (r_4368)
   H2O + O(4)-phospho-L-tyrosine -> L-tyrosine + phosphate  (cytosol)

1107. cyclic phosphodiesterase (r_4372)
   H2O + 2',3'-cyclic UMP -> H+ + uridine 2'-phosphate  (cytosol)

1108. alkaline phosphatase (r_4357)
   H2O + uridine 2'-phosphate -> phosphate + uridine  (cytosol)

1109. 3-Sulfino-L-alanine 4-carboxy-lyase (r_4374)
   H2O + 3-sulfino-L-alanine -> L-alanine + sulphite  (cytosol)

1110. adenosine 3'-phosphate phosphohydrolase (r_4376)
   H2O + 3'-AMP -> adenosine + phosphate  (cytosol)

1111. alpha-glucosidase (r_4378)
   H2O + 6-O-alpha-D-glucopyranosyl-D-fructofuranose -> D-fructose + D-glucose  (cytosol)

1112. D-Gluconate:NADP+ 5-oxidoreductase (r_4384)
   H+ + NADPH + 5-dehydro-D-gluconate -> NADP(+) + D-gluconate  (cytosol)

1113. dipeptidase (r_4386)
   H2O + Ala-Asp -> L-aspartate + L-alanine  (vacuole)

1114. cyclic phosphodiesterase (r_4388)
   H2O + 2',3'-cyclic CMP -> H+ + cytidine 2'-phosphate  (cytosol)

1115. alkaline phosphatase (r_4370)
   H2O + cytidine 2'-phosphate -> cytidine + phosphate  (cytosol)

1116. cytidine deaminase (No1) (r_0314No1)
   cytidine + H+ + H2O + 5.78704e-05 prot_Q06549 -> ammonium + uridine  (cytosol)
   Genes: CDD1 [YLR245C]

1117. cytidine kinase (GTP) (No1) (r_0315No1)
   cytidine + GTP + 8.68056e-05 prot_P27515 -> CMP + GDP + H+  (cytosol)
   Genes: URK1 [YNR012W]

1118. ATP:D-tagatose 6-phosphotransferase (r_4393)
   ATP + D-tagatose -> ADP + H+ + D-tagatofuranose 6-phosphate  (cytosol)

1119. Maltodextrin glucosidase (maltotriose) (r_4400)
   H2O + alpha-maltotriose -> D-glucose + maltose  (extracellular space)

1120. alpha-glucosidase (reversible) (r_4420_REV)
   D-fructose + D-glucose -> H2O + turanose  (extracellular space)

1121. alpha-glucosidase (r_4420)
   H2O + turanose -> D-fructose + D-glucose  (extracellular space)

1122. L-alanyl-gamma-L-glutamate peptidase (r_4409)
   H2O + Ala-Glu -> L-glutamate + L-alanine  (vacuole)

1123. L-cysteate bisulfite-lyase (deaminating) (r_4411)
   H2O + L-cysteate -> ammonium + pyruvate + sulphite  (cytosol)

1124. cyclic phosphodiesterase (r_4412)
   H2O + 2',3'-cyclic GMP -> H+ + guanosine 2'-monophosphate  (cytosol)

1125. alkaline phosphatase (r_4345)
   H2O + guanosine 2'-monophosphate -> guanosine + phosphate  (cytosol)

1126. deoxynucleotide 3'-phosphatase (r_4413)
   H2O + thymidine 3'-monophosphate -> phosphate + thymidine  (cytosol)

1127. cytosol nonspecific dipeptidase (r_4414)
   H2O + Ala-Gln -> L-glutamine + L-alanine  (vacuole)

1128. Cytosol non-specific dipeptidase (r_4415)
   H2O + Ala-His -> L-histidine + L-alanine  (vacuole)

1129. Cytosol non-specific dipeptidase (r_4416)
   H2O + Ala-Thr -> L-alanine + L-threonine  (vacuole)

1130. Cytosol non-specific dipeptidase (r_4417)
   H2O + Gly-Asn -> L-asparagine + L-glycine  (vacuole)

1131. Cytosol non-specific dipeptidase (r_4418)
   H2O + Gly-Gln -> L-glutamine + L-glycine  (vacuole)

1132. nucleotide-specific phosphatase (thymidine 5'-monophosphate) (r_4436)
   H2O + thymidine 5'-monophosphate -> phosphate + thymidine  (cytosol)

1133. cytosol nonspecific dipeptidase (r_4439)
   H2O + Gly-Glu -> L-glutamate + L-glycine  (vacuole)

1134. arabinose reductase (D-arabinose) (r_4491)
   D-arabinose + H+ + NADPH -> NADP(+) + D-arabinitol  (cytosol)

1135. D-arabinitol:NAT 4-oxidoreductase (r_4492)
   NAD + D-arabinitol -> D-xylulose + H+ + NADH  (cytosol)

1136. Ketol-acid reductoisomerase, mitochondrial (r_4578)
   NADPH + 2-acetyllactic acid -> H+ + NADP(+) + 3-hydroxy-3-methyl-2-oxobutanoate  (cytosol)

1137. a-galactosidase (stachyose) (r_4585)
   H2O + stachyose -> D-galactose + raffinose  (cytosol)

1138. galactokinase (No1) (r_0458No1)
   ATP + D-galactose + 1.24564e-05 prot_P04385 -> ADP + alpha-D-galactose 1-phosphate + H+  (cytosol)
   Genes: GAL1 [YBR020W]

1139. 2-aceto-2-hydroxybutanoate synthase (arm) (arm_r_0016)
   2-oxobutanoate + H+ + pyruvate -> pmet_r_0016  (mitochondrion)
   Genes: (ILV6 [YCL009C] and ILV2 [YMR108W]) or ILV2 [YMR108W]

1140. 2-deoxy-D-arabino-heptulosonate 7-phosphate synthetase (arm) (arm_r_0020)
   D-erythrose 4-phosphate + H2O + phosphoenolpyruvate -> pmet_r_0020  (mitochondrion)
   Genes: ARO3 [YDR035W] or ARO4 [YBR249C]

1141. 3-hexaprenyl-4,5-dihydroxybenzoate hydroxylase (arm) (arm_r_0043)
   3-hexaprenyl-4-hydroxybenzoic acid + 0.5 oxygen -> pmet_r_0043  (cytosol)
   Genes: YAH1 [YPL252C] or ARH1 [YDR376W]

1142. 3-hexaprenyl-4,5-dihydroxybenzoate hydroxylase (No1) (r_0043No1)
   pmet_r_0043 + 5.48968e-06 prot_Q12184 -> 3-hexaprenyl-4,5-dihydroxybenzoic acid  (cytosol)
   Genes: YAH1 [YPL252C]

1143. 3-hexaprenyl-4,5-dihydroxybenzoate hydroxylase (No2) (r_0043No2)
   pmet_r_0043 + 5.48968e-06 prot_P48360 -> 3-hexaprenyl-4,5-dihydroxybenzoic acid  (cytosol)
   Genes: ARH1 [YDR376W]

1144. 5'-nucleotidase (CMP) (arm) (arm_r_0076)
   CMP + H2O -> pmet_r_0076  (cytosol)
   Genes: PHM8 [YER037W] or SDT1 [YGL224C]

1145. 5'-nucleotidase (CMP) (No1) (r_0076No1)
   pmet_r_0076 + 3.33467e-07 prot_P40025 -> cytidine + phosphate  (cytosol)
   Genes: PHM8 [YER037W]

1146. 5'-nucleotidase (CMP) (No2) (r_0076No2)
   pmet_r_0076 + 3.33467e-07 prot_P53078 -> cytidine + phosphate  (cytosol)
   Genes: SDT1 [YGL224C]

1147. acetolactate synthase (arm) (arm_r_0097)
   H+ + 2 pyruvate -> pmet_r_0097  (mitochondrion)
   Genes: (ILV6 [YCL009C] and ILV2 [YMR108W]) or ILV2 [YMR108W]

1148. acid phosphatase (secreted) (arm) (arm_r_0116)
   FMN + H2O -> pmet_r_0116  (extracellular space)
   Genes: PHO5 [YBR093C] or PHO11 [YAR071W] or PHO3 [YBR092C] or PHO12 [YHR215W]

1149. acyl-CoA:sterol acyltransferase (oleoyl-CoA:ergosterol), ER membrane (arm) (arm_r_0127)
   oleoyl-CoA + ergosterol -> pmet_r_0127  (erm)
   Genes: ARE1 [YCR048W] or ARE2 [YNR019W]

1150. acyl-CoA:sterol acyltransferase (palmitoleoyl-CoA:ergosterol), ER membrane (arm) (arm_r_0132)
   palmitoleoyl-CoA(4-) + ergosterol -> pmet_r_0132  (erm)
   Genes: ARE1 [YCR048W] or ARE2 [YNR019W]

1151. adenylate kinase (arm) (arm_r_0148)
   AMP + ATP -> pmet_r_0148  (cytosol)
   Genes: FAP7 [YDL166C] or ADK1 [YDR226W]

1152. adenylate kinase (No1) (r_0148No1)
   pmet_r_0148 + 5.55556e-06 prot_Q12055 -> 2 ADP  (cytosol)
   Genes: FAP7 [YDL166C]

1153. adenylate kinase (No2) (r_0148No2)
   pmet_r_0148 + 5.55556e-06 prot_P07170 -> 2 ADP  (cytosol)
   Genes: ADK1 [YDR226W]

1154. mitochondrial alcohol dehydrogenase (arm) (arm_r_0165)
   acetaldehyde + H+ + NADH -> pmet_r_0165  (mitochondrion)
   Genes: ADH4 [YGL256W] or ADH3 [YMR083W]

1155. aldehyde dehydrogenase (2-methylbutanol, NAD) (arm) (arm_r_0167)
   2-methylbutanal + H+ + NADH -> pmet_r_0167  (mitochondrion)
   Genes: ADH4 [YGL256W] or ADH3 [YMR083W]

1156. aldehyde dehydrogenase (2-phenylethanol, NAD) (arm) (arm_r_0170)
   H+ + NADH + phenylacetaldehyde -> pmet_r_0170  (mitochondrion)
   Genes: ADH4 [YGL256W] or ADH3 [YMR083W]

1157. aldehyde dehydrogenase (acetylaldehyde, NADP) (arm) (arm_r_0175)
   acetaldehyde + H2O + NADP(+) -> pmet_r_0175  (mitochondrion)
   Genes: ALD5 [YER073W] or ALD4 [YOR374W]

1158. aldehyde dehydrogenase (indole-3-acetaldehyde, NADP) (arm) (arm_r_0178)
   H2O + indol-3-ylacetaldehyde + NADP(+) -> pmet_r_0178  (mitochondrion)
   Genes: ALD5 [YER073W] or ALD4 [YOR374W]

1159. aldehyde dehydrogenase (isoamyl alcohol, NAD) (arm) (arm_r_0180)
   3-methylbutanal + H+ + NADH -> pmet_r_0180  (mitochondrion)
   Genes: ADH4 [YGL256W] or ADH3 [YMR083W]

1160. aldehyde dehydrogenase (isobutyl alcohol, NAD) (arm) (arm_r_0183)
   H+ + isobutyraldehyde + NADH -> pmet_r_0183  (mitochondrion)
   Genes: ADH4 [YGL256W] or ADH3 [YMR083W]

1161. aldehyde dehydrogenase (tryptophol, NAD) (arm) (arm_r_0187)
   H+ + indol-3-ylacetaldehyde + NADH -> pmet_r_0187  (mitochondrion)
   Genes: ADH4 [YGL256W] or ADH3 [YMR083W]

1162. alpha 1,2-mannosyltransferase (arm) (arm_r_0192)
   beta-D-mannosyldiacetylchitobiosyldiphosphodolichol + GDP-alpha-D-mannose -> pmet_r_0192  (Golgi apparatus)
   Genes: KTR4 [YBR199W] or KTR3 [YBR205W] or KRE2 [YDR483W] or YUR1 [YJL139C] or KTR2 [YKR061W] or KTR5 [YNL029C] or KTR1 [YOR099W] or KTR6 [YPL053C]

1163. alpha,alpha-trehalase (arm) (arm_r_0193)
   H2O + trehalose -> pmet_r_0193  (vacuole)
   Genes: ATH1 [YPR026W] or NTH2 [YBR001C]

1164. alpha-glucosidase (arm) (arm_r_0198)
   H2O + maltose -> pmet_r_0198  (cytosol)
   Genes: MAL32 [YBR299W] or IMA1 [YGR287C] or MAL12 [YGR292W] or IMA3 [YIL172C] or IMA5 [YJL216C] or IMA4 [YJL221C]

1165. alpha-glucosidase (No1) (r_0198No1)
   pmet_r_0198 + 2.17354e-07 prot_P38158 -> 2 D-glucose  (cytosol)
   Genes: MAL32 [YBR299W]

1166. alpha-glucosidase (No2) (r_0198No2)
   pmet_r_0198 + 2.17354e-07 prot_P53051 -> 2 D-glucose  (cytosol)
   Genes: IMA1 [YGR287C]

1167. alpha-glucosidase (No3) (r_0198No3)
   pmet_r_0198 + 2.17354e-07 prot_P53341 -> 2 D-glucose  (cytosol)
   Genes: MAL12 [YGR292W]

1168. alpha-glucosidase (No4) (r_0198No4)
   pmet_r_0198 + 2.17354e-07 prot_P0CW40 -> 2 D-glucose  (cytosol)
   Genes: IMA3 [YIL172C]

1169. alpha-glucosidase (No5) (r_0198No5)
   pmet_r_0198 + 2.17354e-07 prot_P40884 -> 2 D-glucose  (cytosol)
   Genes: IMA5 [YJL216C]

1170. alpha-glucosidase (No6) (r_0198No6)
   pmet_r_0198 + 2.17354e-07 prot_P0CW41 -> 2 D-glucose  (cytosol)
   Genes: IMA4 [YJL221C]

1171. amidase (arm) (arm_r_0199)
   4-guanidinobutanamide + H2O -> pmet_r_0199  (cytosol)
   Genes: AMD2 [YDR242W] or HER2 [YMR293C]

1172. amidase (No1) (r_0199No1)
   pmet_r_0199 + 3.84947e-08 prot_P22580 -> 4-guanidinobutanoic acid + ammonium  (cytosol)
   Genes: AMD2 [YDR242W]

1173. amidase (No2) (r_0199No2)
   pmet_r_0199 + 2.35405e-05 prot_Q03557 -> 4-guanidinobutanoic acid + ammonium  (cytosol)
   Genes: HER2 [YMR293C]

1174. ATPase, cytosolic (arm) (arm_r_0227)
   ATP + H2O -> pmet_r_0227  (cytosol)
   Genes: (PMP1 [YCR024C-A] and PMP2 [YEL017C-A] and PMA1 [YGL008C]) or (PMP1 [YCR024C-A] and PMP2 [YEL017C-A] and PMA2 [YPL036W]) or YND1 [YER005W]

1175. ceramide-1 synthase (24C) (arm) (arm_r_0263)
   sphinganine + tetracosanoyl-CoA -> pmet_r_0263  (er)
   Genes: (LAG1 [YHL003C] and LIP1 [YMR298W]) or (LAC1 [YKL008C] and LIP1 [YMR298W])

1176. ceramide-1 synthase (26C) (arm) (arm_r_0264)
   hexacosanoyl-CoA + sphinganine -> pmet_r_0264  (er)
   Genes: (LAG1 [YHL003C] and LIP1 [YMR298W]) or (LAC1 [YKL008C] and LIP1 [YMR298W])

1177. ceramide-2 synthase (24C) (arm) (arm_r_0265)
   phytosphingosine + tetracosanoyl-CoA -> pmet_r_0265  (er)
   Genes: (LAG1 [YHL003C] and LIP1 [YMR298W]) or (LAC1 [YKL008C] and LIP1 [YMR298W])

1178. ceramide-2 synthase (26C) (arm) (arm_r_0266)
   hexacosanoyl-CoA + phytosphingosine -> pmet_r_0266  (er)
   Genes: (LAG1 [YHL003C] and LIP1 [YMR298W]) or (LAC1 [YKL008C] and LIP1 [YMR298W])

1179. cis-prenyltransferase step 01 (arm) (arm_r_0281)
   farnesyl diphosphate + isopentenyl diphosphate -> pmet_r_0281  (lp)
   Genes: RER2 [YBR002C] or SRT1 [YMR101C]

1180. cis-prenyltransferase step 02 (arm) (arm_r_0282)
   geranylgeranyl diphosphate + isopentenyl diphosphate -> pmet_r_0282  (lp)
   Genes: RER2 [YBR002C] or SRT1 [YMR101C]

1181. cis-prenyltransferase step 03 (arm) (arm_r_0283)
   isopentenyl diphosphate + pentaprenyl diphosphate -> pmet_r_0283  (lp)
   Genes: RER2 [YBR002C] or SRT1 [YMR101C]

1182. cis-prenyltransferase step 04 (arm) (arm_r_0284)
   hexaprenyl diphosphate + isopentenyl diphosphate -> pmet_r_0284  (lp)
   Genes: RER2 [YBR002C] or SRT1 [YMR101C]

1183. cis-prenyltransferase step 05 (arm) (arm_r_0285)
   heptaprenyl diphosphate + isopentenyl diphosphate -> pmet_r_0285  (lp)
   Genes: RER2 [YBR002C] or SRT1 [YMR101C]

1184. cis-prenyltransferase step 06 (arm) (arm_r_0286)
   isopentenyl diphosphate + octaprenyl diphosphate -> pmet_r_0286  (lp)
   Genes: RER2 [YBR002C] or SRT1 [YMR101C]

1185. cis-prenyltransferase step 07 (arm) (arm_r_0287)
   isopentenyl diphosphate + nonaprenyl diphosphate -> pmet_r_0287  (lp)
   Genes: RER2 [YBR002C] or SRT1 [YMR101C]

1186. cis-prenyltransferase step 08 (arm) (arm_r_0288)
   decaprenyl diphosphate + isopentenyl diphosphate -> pmet_r_0288  (lp)
   Genes: RER2 [YBR002C] or SRT1 [YMR101C]

1187. cis-prenyltransferase step 09 (arm) (arm_r_0289)
   isopentenyl diphosphate + undecaprenyl diphosphate -> pmet_r_0289  (lp)
   Genes: RER2 [YBR002C] or SRT1 [YMR101C]

1188. cis-prenyltransferase step 10 (arm) (arm_r_0290)
   dodecaprenyl diphosphate + isopentenyl diphosphate -> pmet_r_0290  (lp)
   Genes: RER2 [YBR002C] or SRT1 [YMR101C]

1189. cis-prenyltransferase step 11 (arm) (arm_r_0291)
   isopentenyl diphosphate + tridecaprenyl diphosphate -> pmet_r_0291  (lp)
   Genes: RER2 [YBR002C] or SRT1 [YMR101C]

1190. cis-prenyltransferase step 12 (arm) (arm_r_0292)
   isopentenyl diphosphate + tetradecaprenyl diphosphate -> pmet_r_0292  (lp)
   Genes: RER2 [YBR002C] or SRT1 [YMR101C]

1191. cis-prenyltransferase step 13 (arm) (arm_r_0293)
   isopentenyl diphosphate + pentadecaprenyl diphosphate -> pmet_r_0293  (lp)
   Genes: RER2 [YBR002C] or SRT1 [YMR101C]

1192. cis-prenyltransferase step 14 (arm) (arm_r_0294)
   hexadecaprenyl diphosphate + isopentenyl diphosphate -> pmet_r_0294  (lp)
   Genes: RER2 [YBR002C] or SRT1 [YMR101C]

1193. cis-prenyltransferase step 15 (arm) (arm_r_0295)
   heptadecaprenyl diphosphate + isopentenyl diphosphate -> pmet_r_0295  (lp)
   Genes: RER2 [YBR002C] or SRT1 [YMR101C]

1194. cis-prenyltransferase step 16 (arm) (arm_r_0296)
   isopentenyl diphosphate + octadecaprenyl diphosphate -> pmet_r_0296  (lp)
   Genes: RER2 [YBR002C] or SRT1 [YMR101C]

1195. cis-prenyltransferase step 17 (arm) (arm_r_0297)
   isopentenyl diphosphate + nonadecaprenyl diphosphate -> pmet_r_0297  (lp)
   Genes: RER2 [YBR002C] or SRT1 [YMR101C]

1196. cis-prenyltransferase step 18 (arm) (arm_r_0298)
   icosaprenyl diphosphate + isopentenyl diphosphate -> pmet_r_0298  (lp)
   Genes: RER2 [YBR002C] or SRT1 [YMR101C]

1197. cis-prenyltransferase step 19 (arm) (arm_r_0299)
   henicosaprenyl diphosphate + isopentenyl diphosphate -> pmet_r_0299  (lp)
   Genes: RER2 [YBR002C] or SRT1 [YMR101C]

1198. D-sorbitol dehydrogenase (D-fructose producing) (arm) (arm_r_0323)
   D-glucitol + NAD -> pmet_r_0323  (cytosol)
   Genes: SOR2 [YDL246C] or SOR1 [YJR159W]

1199. D-sorbitol dehydrogenase (D-fructose producing) (No1) (r_0323No1)
   pmet_r_0323 + 1.72533e-06 prot_Q07786 -> D-fructose + H+ + NADH  (cytosol)
   Genes: SOR2 [YDL246C]

1200. D-sorbitol dehydrogenase (D-fructose producing) (No2) (r_0323No2)
   pmet_r_0323 + 1.72533e-06 prot_P35497 -> D-fructose + H+ + NADH  (cytosol)
   Genes: SOR1 [YJR159W]

1201. dolichyl-phosphate-mannose--protein mannosyltransferase (arm) (arm_r_0362)
   dolichyl D-mannosyl phosphate -> pmet_r_0362  (er)
   Genes: (PMT2 [YAL023C] and PMT1 [YDL095W]) or PMT5 [YDL093W] or PMT4 [YJR143C] or PMT3 [YOR321W]

1202. ethanolamine kinase (arm) (arm_r_0368)
   ATP + ethanolamine -> pmet_r_0368  (cytosol)
   Genes: EKI1 [YDR147W] or CKI1 [YLR133W]

1203. ethanolamine kinase (No1) (r_0368No1)
   pmet_r_0368 + 2.15332e-05 prot_Q03764 -> ADP + H+ + O-phosphoethanolamine  (cytosol)
   Genes: EKI1 [YDR147W]

1204. ethanolamine kinase (No2) (r_0368No2)
   5.10715e-06 prot_P20485 + pmet_r_0368 -> ADP + H+ + O-phosphoethanolamine  (cytosol)
   Genes: CKI1 [YLR133W]

1205. exo-1,3-beta-glucan glucohydrase (arm) (arm_r_0370)
   (1->3)-beta-D-glucan + H2O -> pmet_r_0370  (extracellular space)
   Genes: EXG2 [YDR261C] or BGL2 [YGR282C] or EXG1 [YLR300W] or DSE4 [YNR067C] or SPR1 [YOR190W]

1206. GPI-anchor assembly, step 9 (arm) (arm_r_0523)
   6-O-{alpha-D-mannosyl-(1->2)-alpha-D-mannosyl-(1->6)-2-O-[(2-aminoethyl)phosphoryl]-alpha-D-mannosyl-(1->4)-alpha-D-glucosaminyl}-O-acyl-1-phosphatidyl-1D-myo-inositol + phosphatidylethanolamine backbone -> pmet_r_0523  (er)
   Genes: GPI11 [YDR302W] or GPI13 [YLL031C]

1207. heme O monooxygenase (arm) (arm_r_0530)
   heme o + NADH + oxygen -> pmet_r_0530  (mitochondrion)
   Genes: COX15 [YER141W] or (ARH1 [YDR376W] and YAH1 [YPL252C])